# DNA replication - Clostridium tetani E88
KEGG pathway ctc03030
Organism: Clostridium tetani E88 (Prokaryotes > Bacteria > Clostridia > Clostridium)
The steps and any description are KEGG's general ones. This genome's genes are matched to them by orthology.
Class: Genetic Information Processing > Replication and repair

A complex network of interacting proteins and enzymes is required for DNA replication. Generally, DNA replication follows a multistep enzymatic pathway. At the DNA replication fork, a DNA helicase (DnaB or MCM complex) precedes the DNA synthetic machinery and unwinds the duplex parental DNA in cooperation with the SSB or RPA. On the leading strand, replication occurs continuously in a 5 to 3 direction, whereas on the lagging strand, DNA replication occurs discontinuously by synthesis and joining of short Okazaki fragments. In prokaryotes, the leading strand replication apparatus consists of a DNA polymerase (pol III core), a sliding clamp (beta), and a clamp loader (gamma delta complex). The DNA primase (DnaG) is needed to form RNA primers. Normally, during replication of the lagging-strand DNA template, an RNA primer is removed either by an RNase H or by the 5 to 3 exonuclease activity of DNA pol I, and the DNA ligase joins the Okazaki fragments. In eukaryotes, three DNA polymerases (alpha, delta, and epsilon) have been identified. DNA primase forms a permanent complex with DNA polymerase alpha. PCNA and RFC function as a clamp and a clamp loader. FEN 1 and RNase H1 remove the RNA from the Okazaki fragments and DNA ligase I joins the DNA.

Genes:
* CTC_01116: DNA polymerase III alpha subunit [K02342; EC 2.7.7.7]
* CTC_02491: DNA polymerase III, alpha chain [K02337; EC 2.7.7.7]
* CTC_01271: DNA polymerase III, alpha chain [K03763; EC 2.7.7.7]
* CTC_00075: DNA polymerase III subunits gamma and tau [K02343; EC 2.7.7.7]
* CTC_00221: DNA polymerase III delta subunit [K02341; EC 2.7.7.7]
* CTC_02041: DNA polymerase III, delta subunit [K02340; EC 2.7.7.7]
* CTC_00093: DNA polymerase III, beta chain [K02338; EC 2.7.7.7]
* CTC_00114: replicative DNA helicase [K02314; EC 5.6.2.3]
* CTC_02011: DNA primase [K02316; EC 2.7.7.101]
* CTC_00108: single-strand binding protein [K03111]
* CTC_01681: single-strand DNA binding protein [K03111]
* CTC_01255: ribonuclease HII [K03470; EC 3.1.26.4]
* CTC_02103: DNA polymerase I [K02335; EC 2.7.7.7]
* CTC_02394: NAD-dependent DNA ligase [K01972; EC 6.5.1.2]
